One subsystem of AGORA2 Campylobacter jejuni subsp jejuni CG8486, a genome-scale metabolic model of Campylobacter jejuni subsp jejuni CG8486, version 2.01: 8 reactions and 9 genes.

reaction | equation | compartment | EC | gene rule | PMID
Alanine Racemase | L-alanine <=> D-alanine | cytosol | 5.1.1.1 | 398000.3.1270.peg | -
D-alanine--D-alanine ligase (EC 6.3.2.4) | 2 D-alanine + ATP => ADP + D-Alanyl-D-alanine + H+ + phosphate | cytosol | 6.3.2.4 | - | -
Argininosuccinate Lyase | N(omega)-(L-Arginino)succinate <=> L-arginine + Fumarate | cytosol | 4.3.2.1 | 398000.3.1299_26.peg or 398000.3.1500_25.peg or 398000.3.1613_25.peg | -
Argininosuccinate Synthase | L-aspartate + ATP + L-citrulline => AMP + N(omega)-(L-Arginino)succinate + H+ + Diphosphate | cytosol | 6.3.4.5 | 398000.3.1351_23.peg | -
Asparagine Synthase (Glutamine-Hydrolysing) | L-aspartate + ATP + L-glutamine + H2O => AMP + L-asparagine + L-glutamate + H+ + Diphosphate | cytosol | 6.3.5.4 | - | -
L-Asparagine Amidohydrolase / Cyanoamino Acid Metabolism / Nitrogen Metabolism Ec:3.5.1.1 Ec:3.5.1.38 | L-asparagine + H2O => L-aspartate + Ammonium | cytosol | 3.5.1.38 | 398000.3.1619_15.peg | -
L-aspartase | L-aspartate => Fumarate + Ammonium | cytosol | 4.3.1.1 | Cj8486_0082 | -
Aspartate Transaminase | 2-Oxoglutarate + L-aspartate <=> L-glutamate + Oxaloacetate | cytosol | 2.6.1.1 | 398000.3.1741.peg or 398000.3.935.peg | -

Genes: 398000.3.1270.peg, 398000.3.1299_26.peg, 398000.3.1500_25.peg, 398000.3.1613_25.peg, 398000.3.1351_23.peg, Cj8486_0082, 398000.3.1741.peg, 398000.3.935.peg, 398000.3.1619_15.peg

Subsystem: Alanine and aspartate metabolism